# Phosphatidylethanolamine Biosynthesis PE(22:2(13Z,16Z)/22:5(4Z,7Z,10Z,13Z,16Z)) (SMP0082648, PW083666)

Organism: Bos taurus
Category: Metabolite Pathway / Metabolic
Propagated by homology from SMP0015717

## Summary
Phosphatidylethanolamines (PE) are a class of phospholipids that incorporate a phosphoric acid headgroup into a diacylglycerol backbone. They are the second most abundant phospholipid in eukaryotic cell membranes, and contrary to phosphatidylcholine, it is concentrated with phosphatidylserine in the cell membrane's inner leaflet. In the visualization, all enzymes that are dark green in colour are membrane-localized. The first pathway synthesizes phosphatidylethanolamine from ethanolamine via the Kennedy pathway. First, the cytosol-localized enzyme choline/ethanolamine kinase catalyzes the conversion of choline into phosphocholine. Second, choline-phosphate cytidylyltransferase, localized to the endoplasmic reticulum membrane, catalyzes the conversion of phosphocholine to CDP-choline. Last, choline/ethanolaminephosphotransferase catalyzes phosphatidylcholine biosynthesis from CDP-choline. It requires either magnesium or manganese ions as cofactors. Phosphatidylethanolamine is also synthesized from phosphatidylserine at the mitochondrial inner membrane by phosphatidylserine decarboxylase. Phosphatidylserine, itself, is synthesized using a base-exchange reaction with phosphatidylcholine. This reaction is catalyzed by phosphatidylserine synthase which is located in the endoplasmic reticulum membrane.

## Reactions
1. Ethanolamine + Adenosine triphosphate => Adenosine diphosphate + Hydrogen Ion + O-Phosphoethanolamine; catalyst: Choline kinase alpha (CHKA); EC 2.7.1.82
2. Cytidine triphosphate + O-Phosphoethanolamine => CDP-Ethanolamine + Pyrophosphate; catalyst: Ethanolamine-phosphate cytidylyltransferase (PCYT2); EC 2.7.7.14
3. CDP-Ethanolamine + DG(22:2(13Z,16Z)/22:5(4Z,7Z,10Z,13Z,16Z)/0:0) => Cytidine monophosphate + PE(22:2(13Z,16Z)/22:5(4Z,7Z,10Z,13Z,16Z)); catalyst: Ethanolaminephosphotransferase 1 (SELENOI)
4. Transport: PE(22:2(13Z,16Z)/22:5(4Z,7Z,10Z,13Z,16Z)) [Endoplasmic Reticulum Membrane] => PE(22:2(13Z,16Z)/22:5(4Z,7Z,10Z,13Z,16Z)) [Mitochondrial Inner Membrane]
5. PC(22:2(13Z,16Z)/22:5(4Z,7Z,10Z,13Z,16Z)) + L-Serine => PS(22:2(13Z,16Z)/22:5(4Z,7Z,10Z,13Z,16Z)) + Choline; catalyst: Phosphatidylserine synthase 1 (PTDSS1); EC 2.7.8.-
6. Transport: PS(22:2(13Z,16Z)/22:5(4Z,7Z,10Z,13Z,16Z)) [Endoplasmic Reticulum Membrane] => PS(22:2(13Z,16Z)/22:5(4Z,7Z,10Z,13Z,16Z)) [Mitochondrial Inner Membrane]
7. PS(22:2(13Z,16Z)/22:5(4Z,7Z,10Z,13Z,16Z)) => Carbon dioxide + PE(22:2(13Z,16Z)/22:5(4Z,7Z,10Z,13Z,16Z)); catalyst: Phosphatidylserine decarboxylase proenzyme, mitochondrial (PISD)

## Linked pathways
Phosphatidylcholine Biosynthesis via PC(22:2(13Z,16Z)/22:5(4Z,7Z,10Z,13Z,16Z))

## Proteins
Phosphatidylserine decarboxylase proenzyme, mitochondrial (PISD, Q58DH2); Ethanolamine-phosphate cytidylyltransferase (PCYT2, Q5EA75); Choline kinase alpha (CHKA, F1MI39); Phosphatidylserine synthase 1 (PTDSS1, Q2KHY9); Ethanolaminephosphotransferase 1 (SELENOI, Q17QM4)

## Metabolites
Adenosine diphosphate; Adenosine triphosphate; CDP-Ethanolamine; Carbon dioxide; Choline; Cytidine monophosphate; Cytidine triphosphate; DG(22:2(13Z,16Z)/22:5(4Z,7Z,10Z,13Z,16Z)/0:0); Ethanolamine; Hydrogen Ion; L-Serine; O-Phosphoethanolamine; PC(22:2(13Z,16Z)/22:5(4Z,7Z,10Z,13Z,16Z)); PE(22:2(13Z,16Z)/22:5(4Z,7Z,10Z,13Z,16Z)); PS(22:2(13Z,16Z)/22:5(4Z,7Z,10Z,13Z,16Z)); Pyrophosphate

## References
PMID 19393038, PMID 16305752, PMID 6859873